One carbon pool by folate in Liquorilactobacillus vini DSM 20605
Subsystem of Lactobacillus vini DSM 20605 (Tjmoutinho/Lactobacillus), a genome-scale metabolic model of Liquorilactobacillus vini DSM 20605. It holds 11 reactions and 7 genes.
The model file names no subsystems; reactions are grouped by the subsystem or pathway that their identifiers have in BiGG, VMH, KEGG or MetaCyc, so a group may be only a fragment of its pathway.

- NADP + 5-Methyltetrahydrofolate <=> NADPH + H+ + 5-10-Methylenetetrahydrofolate in the cytosol. 5-methyltetrahydrofolate:NADP+ oxidoreductase (EC 1.5.1.20), encoded by 1133569_._4_._peg_._302.
- NADP + 5-10-Methylenetetrahydrofolate <=> NADPH + 5-10-Methenyltetrahydrofolate in the cytosol. 5,10-methylenetetrahydrofolate:NADP+ oxidoreductase (EC 1.5.1.5), encoded by 1133569_._4_._peg_._1652 and 1133569_._4_._peg_._1652.
- H2O + 5-10-Methenyltetrahydrofolate <=> H+ + 10-Formyltetrahydrofolate in the cytosol. 5,10-Methenyltetrahydrofolate 5-hydrolase(decyclizing) (EC 3.5.4.9), encoded by 1133569_._4_._peg_._1429 or (1133569_._4_._peg_._1652 and 1133569_._4_._peg_._1652).
- ATP + Formate + Tetrahydrofolate <=> ADP + Phosphate + 10-Formyltetrahydrofolate in the cytosol. Formate:tetrahydrofolate ligase (ADP-forming) (EC 6.3.4.3), encoded by 1133569_._4_._peg_._1429.
- 2 H+ + Tetrahydrofolate + N-Formyl-GAR <=> H2O + 5-10-Methenyltetrahydrofolate + GAR in the cytosol. rxn03005 (EC 2.1.2.2), encoded by 1133569_._4_._peg_._40.
- H2O + 5-10-Methenyltetrahydrofolate <=> H+ + 5-Formyltetrahydrofolate in the cytosol. S-Aminomethyldihydrolipoylprotein:(6S)-tetrahydrofolate aminomethyltransferase (ammonia-forming) (EC 2.1.2.10), encoded by 1133569_._4_._peg_._40.
- L-Glutamate + 5-Formyltetrahydrofolate <=> H+ + Tetrahydrofolate + N-Formyl-L-glutamate in the cytosol. 5-Formyltetrahydrofolate:L-glutamate N-formiminotransferase (EC 2.1.2.5), encoded by 1133569_._4_._peg_._2285.
- NADP + Tetrahydrofolate <=> NADPH + H+ + Dihydrofolate in the cytosol. 5,6,7,8-Tetrahydrofolate:NADP+ oxidoreductase (EC 1.5.1.3), encoded by 1133569_._4_._peg_._930.
- NADP + Dihydrofolate <=> NADPH + H+ + Folate in the cytosol. Dihydrofolate:NADP+ oxidoreductase (EC 1.5.1.3), encoded by 1133569_._4_._peg_._930.
- ATP + 5-Formyltetrahydrofolate => ADP + Phosphate + 5-10-Methenyltetrahydrofolate in the cytosol. 5-Formyltetrahydrofolate cyclo-ligase (ADP-forming) (EC 6.3.3.2), encoded by 1133569_._4_._peg_._553.
- NAD + 5-Methyltetrahydrofolate <=> NADH + H+ + 5-10-Methylenetetrahydrofolate in the cytosol. 5-methyltetrahydrofolate:NAD+ oxidoreductase (EC 1.5.1.20), encoded by 1133569_._4_._peg_._302.

Genes: 1133569_._4_._peg_._302, 1133569_._4_._peg_._1652, 1133569_._4_._peg_._2285, 1133569_._4_._peg_._1429, 1133569_._4_._peg_._553, 1133569_._4_._peg_._40, 1133569_._4_._peg_._930